Arginine and proline metabolism in Pantoea ananatis (strain AJ13355)
Subsystem of Path2Models BMID000000142210, a genome-scale metabolic model of Pantoea ananatis (strain AJ13355). It holds 51 reactions and 38 genes.
The model assigns no subsystems; reactions are grouped by the KEGG pathway of their KEGG reaction, so a group may be only a fragment of its pathway. Arrows are two-way because the pipeline did not curate directions.

1. L-Glutamate:ammonia ligase (ADP-forming) (MNXR32767_i), EC 6.3.1.2
   H(+) + L-glutamine zwitterion + ADP + phosphate <-> NH4(+) + ATP + L-glutamate  (intracellular)
   Genes: PAJ_3152 or PAJ_p0132

2. L-glutamate:NAD+ oxidoreductase (deaminating) (MNXR32818_i), EC 1.4.1.2, 1.4.1.3, 1.4.1.4
   H2O + NAD(+) + L-glutamate <-> H(+) + NADH(2-) + NH4(+) + 2-oxoglutarate  (intracellular)
   Genes: PAJ_p0043 or PAJ_3566

3. L-Glutamate:NADP+ oxidoreductase (deaminating) (MNXR33333_i), EC 1.4.1.13, 1.4.1.2, 1.4.1.3, 1.4.1.4
   H2O + NADP(+) + L-glutamate <-> H(+) + NH4(+) + 2-oxoglutarate + NADPH  (intracellular)
   Genes: PAJ_p0043 or PAJ_3566

4. N2-Acetyl-L-ornithine:2-oxoglutarate aminotransferase (MNXR30610_i), EC 2.6.1.11
   2-oxoglutarate + N(2)-acetyl-L-ornithine zwitterion <-> 2-acetamido-5-oxopentanoate + L-glutamate  (intracellular)
   Genes: PAJ_2880

5. N-acetyl-L-glutamate-5-semialdehyde:NADP+ 5-oxidoreductase (phosphrylating) (MNXR571_i), EC 1.2.1.38
   H(+) + N-acetyl-L-gamma-glutamyl phosphate(3-) + NADPH <-> 2-acetamido-5-oxopentanoate + NADP(+) + phosphate  (intracellular)
   Genes: PAJ_3061

6. (S)-1-pyrroline-5-carboxylate:NADP+ oxidoreductase (MNXR32829_i), EC 1.5.1.12
   2 H2O + (S)-1-pyrroline-5-carboxylate + NADP(+) <-> H(+) + NADPH + L-glutamate  (intracellular)
   Genes: PAJ_1566

7. L-Glutamine amidohydrolase (MNXR32746_i), EC 1.4.1.13, 1.4.7.1, 3.5.1.2, 3.5.1.38, 4.3.3.6, 6.3.5.4, 6.3.5.5
   H2O + L-glutamine zwitterion <-> NH4(+) + L-glutamate  (intracellular)
   Genes: PAJ_p0132 or PAJ_3152

8. (S)-1-pyrroline-5-carboxylate:NAD+ oxidoreductase (MNXR32068_i), EC 1.5.1.-, 1.5.1.12
   2 H2O + (S)-1-pyrroline-5-carboxylate + NAD(+) <-> H(+) + NADH(2-) + L-glutamate  (intracellular)
   Genes: PAJ_1566

9. acetyl-CoA:L-glutamate N-acetyltransferase (MNXR30582_i), EC 2.1.4.1, 2.3.1.1
   H(+) + CoA + N-acetyl-L-glutamate(2-) <-> acetyl-CoA(4-) + L-glutamate  (intracellular)
   Genes: PAJ_2380

10. acetyl-CoA:putrescine N-acetyltransferase (MNXR4515_i), EC 2.3.1.57
   H(+) + N-acetylputrescinium + CoA <-> putrescine + acetyl-CoA(4-)  (intracellular)
   Genes: PAJ_2258

11. S-adenosylmethioninamine:putrescine 3-aminopropyltransferase (MNXR4892_i), EC 2.5.1.16
   H(+) + spermidine(3+) + 5'-S-methyl-5'-thioadenosine <-> putrescine + S-adenosylmethioninaminium  (intracellular)
   Genes: PAJ_0104

12. S-adenosyl-L-methionine carboxy-lyase [(5-deoxy-5-adenosyl)(3-aminopropyl)methylsulfonium-forming] (MNXR484_i), EC 4.1.1.50
   H(+) + S-adenosyl-L-methionine <-> CO(2) + S-adenosylmethioninaminium  (intracellular)
   Genes: PAJ_0103

13. S-adenosylmethioninamine:spermidine 3-aminopropyltransferase (MNXR4895_i), EC 2.5.1.16, 2.5.1.22
   H(+) + 5'-S-methyl-5'-thioadenosine + spermine(4+) <-> spermidine(3+) + S-adenosylmethioninaminium  (intracellular)
   Genes: PAJ_0104

14. L-arginine carboxy-lyase (agmatine-forming) (MNXR778_i), EC 4.1.1.19
   H(+) + L-argininium(1+) <-> CO(2) + agmatinium(2+)  (intracellular)
   Genes: PAJ_2436

15. Agmatine amidinohydrolase (MNXR558_i), EC 3.5.3.11
   H2O + agmatinium(2+) <-> urea + putrescine  (intracellular)
   Genes: PAJ_2435

16. L-ornithine carboxy-lyase (putrescine-forming) (MNXR3986_i), EC 4.1.1.17
   H(+) + L-ornithinium(1+) <-> putrescine + CO(2)  (intracellular)
   Genes: PAJ_2464

17. N2-succinyl-L-arginine iminohydrolase (decarboxylating) (MNXR4763_i), EC 2.6.1.69, 3.5.3.23
   2 H(+) + N(2)-(3-carboxylatopropionyl)-L-arginine(1-) + 2 H2O <-> N(2)-succinyl-L-ornithinate(1-) + CO(2) + 2 NH4(+)  (intracellular)
   Genes: PAJ_1027

18. R07415 (MNXR2613_i), EC 1.4.3.-
   gamma-L-glutamylputrescinium(1+) + H2O + dioxygen <-> gamma-glutamyl-gamma-aminobutyraldehyde + NH4(+) + hydrogen peroxide  (intracellular)
   Genes: PAJ_1762

19. L-ornithine ammonia-lyase (cyclizing; L-proline-forming) (MNXR3985_i), EC 4.3.1.12
   L-ornithinium(1+) <-> L-proline + NH4(+)  (intracellular)
   Genes: PAJ_0221

20. Creatinine iminohydrolase (MNXR5481_i), EC 3.5.4.1, 3.5.4.21
   H(+) + creatinine + H2O <-> NH4(+) + N-methylhydantoin  (intracellular)
   Genes: PAJ_2886

21. L-Proline:NAD+ 5-oxidoreductase (MNXR4062_i), EC 1.5.1.2, 1.5.99.8
   H(+) + H(+) + NADH(2-) + (S)-1-pyrroline-5-carboxylate <-> L-proline + NAD(+)  (intracellular)
   Genes: PAJ_0267 or PAJ_1566

22. trans-4-Hydroxy-L-proline:NAD+ 5-oxidoreductase (MNXR3011_i), EC 1.5.1.12, 1.5.1.2
   H(+) + H(+) + NADH(2-) + 1-pyrroline-3-hydroxy-5-carboxylate <-> NAD(+) + trans-4-hydroxy-L-proline zwitterion  (intracellular)
   Genes: PAJ_0267

23. trans-4-Hydroxy-L-proline:NADP+ 5-oxidoreductase (MNXR3012_i), EC 1.5.1.12, 1.5.1.2
   H(+) + H(+) + NADPH + 1-pyrroline-3-hydroxy-5-carboxylate <-> NADP(+) + trans-4-hydroxy-L-proline zwitterion  (intracellular)
   Genes: PAJ_0267

24. trans-4-Hydroxy-L-proline:(acceptor) oxidoreductase (MNXR59472_i), EC 1.5.-.-, 1.5.1.12, 1.5.99.8
   H(+) + FADH2 + 1-pyrroline-3-hydroxy-5-carboxylate <-> trans-4-hydroxy-L-proline zwitterion + FAD  (intracellular)
   Genes: PAJ_0267

25. L-Proline:NADP+ 5-oxidoreductase (MNXR55820_i), EC 1.5.1.2
   2 H(+) + (S)-1-pyrroline-5-carboxylate + NADPH <-> L-proline + NADP(+)  (intracellular)
   Genes: PAJ_0267 or PAJ_1566

26. L-1-Pyrroline-3-hydroxy-5-carboxylate:NADP+ oxidoreductase (MNXR26535_i), EC 1.5.1.12
   2 H2O + NADP(+) + 1-pyrroline-3-hydroxy-5-carboxylate <-> H(+) + 4-hydroxy-L-glutamate(1-) + NADPH  (intracellular)
   Genes: PAJ_1566

27. L-1-Pyrroline-3-hydroxy-5-carboxylate:NAD+ oxidoreductase (MNXR26532_i), EC 1.5.1.-, 1.5.1.12
   2 H2O + NAD(+) + 1-pyrroline-3-hydroxy-5-carboxylate <-> H(+) + NADH(2-) + 4-hydroxy-L-glutamate(1-)  (intracellular)
   Genes: PAJ_1566

28. L-erythro-4-Hydroxyglutamate:NAD+ oxidoreductase (MNXR54919_i), EC 1.5.1.12, 1.5.99.8
   H2O + L-4-hydroxyglutamate semialdehyde + NAD(+) <-> 2 H(+) + NADH(2-) + 4-hydroxy-L-glutamate(1-)  (intracellular)
   Genes: PAJ_1566

29. N-succinyl-L-glutamate 5-semialdehyde:NAD+ oxidoreductase (MNXR4831_i), EC 1.2.1.71
   2 H(+) + NADH(2-) + N-(3-carboxylatopropanoyl)-L-glutamate(3-) <-> N-succinyl-L-glutamic 5-semialdehyde(2-) + H2O + NAD(+)  (intracellular)
   Genes: PAJ_1026

30. L-Glutamate 5-semialdehyde:NAD+ oxidoreductase (MNXR32297_i), EC 1.5.1.12
   H2O + L-glutamic 5-semialdehyde zwitterion + NAD(+) <-> 2 H(+) + NADH(2-) + L-glutamate  (intracellular)
   Genes: PAJ_1566

31. N2-succinyl-L-ornithine:2-oxoglutarate 5-aminotransferase (MNXR32423_i), EC 2.6.1.81
   N(2)-succinyl-L-ornithinate(1-) + 2-oxoglutarate <-> N-succinyl-L-glutamic 5-semialdehyde(2-) + L-glutamate  (intracellular)
   Genes: PAJ_1024

32. N-succinyl-L-glutamate amidohydrolase (MNXR32394_i), EC 3.5.1.96
   succinate(2-) + L-glutamate <-> N-(3-carboxylatopropanoyl)-L-glutamate(3-) + H2O  (intracellular)
   Genes: PAJ_1028

33. ATP:L-glutamate 5-phosphotransferase (MNXR32778_i), EC 2.7.2.11
   ATP + L-glutamate <-> L-gamma-glutamyl phosphate(2-) + ADP  (intracellular)
   Genes: PAJ_0227

34. L-glutamate-5-semialdehyde:NADP+ 5-oxidoreductase (phosphorylating) (MNXR2454_i), EC 1.2.1.41
   H(+) + L-gamma-glutamyl phosphate(2-) + NADPH <-> L-glutamic 5-semialdehyde zwitterion + NADP(+) + phosphate  (intracellular)
   Genes: PAJ_0228

35. 4-Aminobutyraldehyde:NAD+ oxidoreductase (MNXR14923_i), EC 1.2.1.3
   H2O + 4-ammoniobutanal + NADP(+) <-> 2 H(+) + 4-aminobutanoate + NADPH  (intracellular)
   Genes: PAJ_0310 or PAJ_0902

36. 4-(Glutamylamino)butanoate amidohydrolase (MNXR31549_i), EC 3.5.1.94
   4-(L-gamma-glutamylamino)butanoate + H2O <-> 4-aminobutanoate + L-glutamate  (intracellular)
   Genes: PAJ_1760

37. 4-aminobutanal:NAD+ 1-oxidoreductase (MNXR337_i), EC 1.2.1.-, 1.2.1.19, 1.2.1.3
   H2O + 4-ammoniobutanal + NAD(+) <-> 2 H(+) + NADH(2-) + 4-aminobutanoate  (intracellular)
   Genes: PAJ_0310 or PAJ_0902

38. N4-Acetylaminobutanal:NAD+ oxidoreductase (MNXR3689_i), EC 1.2.1.3
   2 H(+) + NADH(2-) + 4-acetamidobutanoate <-> 4-acetamidobutanal + H2O + NAD(+)  (intracellular)
   Genes: PAJ_0310 or PAJ_0902

39. glutamate putrescine ligase (MNXR33952_i), EC 6.3.1.11
   H(+) + gamma-L-glutamylputrescinium(1+) + ADP + phosphate <-> putrescine + ATP + L-glutamate  (intracellular)
   Genes: PAJ_1759

40. N2-Acetyl-L-ornithine:L-glutamate N-acetyltransferase (MNXR33559_i), EC 2.3.1.35
   L-ornithinium(1+) + N-acetyl-L-glutamate(2-) <-> N(2)-acetyl-L-ornithine zwitterion + L-glutamate  (intracellular)
   Genes: PAJ_0189 or PAJ_3062

41. N2-Acetyl-L-ornithine amidohydrolase (MNXR437_i), EC 3.5.1.14, 3.5.1.16
   H2O + N(2)-acetyl-L-ornithine zwitterion <-> L-ornithinium(1+) + acetate  (intracellular)
   Genes: PAJ_0189 or PAJ_3062

42. Carbamoyl-phosphate:L-ornithine carbamoyltransferase (MNXR3940_i), EC 2.1.3.3
   H(+) + L-citrulline zwitterion + phosphate <-> L-ornithinium(1+) + carbamoyl phosphate(2-)  (intracellular)
   Genes: PAJ_3637

43. N-acetyl-L-citrulline amidohydrolase (MNXR8886_i), EC 3.5.1.16, 3.5.1.-
   H2O + N-acetyl-L-citrullinate <-> L-citrulline zwitterion + acetate  (intracellular)
   Genes: PAJ_0189 or PAJ_3062

44. N-Acetylputrescine acetylhydrolase (MNXR6538_i), EC 3.5.1.62
   putrescine + acetate <-> N-acetylputrescinium + H2O  (intracellular)
   Genes: PAJ_2258

45. L-Citrulline:L-aspartate ligase (AMP-forming) (MNXR783_i), EC 6.3.4.5
   H(+) + diphosphate(3-) + AMP + (N(omega)-L-arginino)succinate(1-) <-> L-citrulline zwitterion + ATP + L-aspartate(1-)  (intracellular)
   Genes: PAJ_3059

46. L-proline:(acceptor) oxidoreductase (MNXR56693_i), EC 1.5.99.8
   H(+) + AH2 + (S)-1-pyrroline-5-carboxylate <-> L-proline + an oxidized electron acceptor  (intracellular)
   Genes: PAJ_1566 or PAJ_0267

47. Urea:carbon-dioxide ligase (ADP-forming) (MNXR5299_i), EC 6.3.4.6
   H(+) + urea-1-carboxylate + ADP + phosphate <-> urea + ATP + bicarbonate  (intracellular)
   Genes: PAJ_3781 or PAJ_p0218

48. ATP:N-acetyl-L-glutamate 5-phosphotransferase (MNXR382_i), EC 2.7.2.8
   ATP + N-acetyl-L-glutamate(2-) <-> N-acetyl-L-gamma-glutamyl phosphate(3-) + ADP  (intracellular)
   Genes: PAJ_3060

49. D-4-Hydroxy-2-oxoglutarate glyoxylate-lyase (MNXR56317_i), EC 4.1.1.3, 4.1.2.14, 4.1.3.16
   pyruvate + glyoxylate <-> D-4-hydroxy-2-oxoglutarate  (intracellular)
   Genes: PAJ_1504

50. succinyl-CoA:L-arginine N2-succinyltransferase (MNXR879_i), EC 2.3.1.109
   H(+) + CoA + N(2)-(3-carboxylatopropionyl)-L-arginine(1-) <-> L-argininium(1+) + succinyl-CoA(5-)  (intracellular)
   Genes: PAJ_1025

51. 2-(Nomega-L-arginino)succinate arginine-lyase (fumarate-forming) (MNXR782_i), EC 4.3.2.1
   L-argininium(1+) + fumarate(2-) <-> (N(omega)-L-arginino)succinate(1-)  (intracellular)
   Genes: PAJ_3058

Genes: PAJ_3059, PAJ_3058, PAJ_p0043, PAJ_3566, PAJ_3152, PAJ_p0132, PAJ_1566, PAJ_0104, PAJ_0103, PAJ_3637, PAJ_2380, PAJ_3060, PAJ_3061, PAJ_2880, PAJ_0189, PAJ_3062, PAJ_0267, PAJ_1504, PAJ_2436, PAJ_2435, PAJ_1025, PAJ_1027, PAJ_1024, PAJ_1026, PAJ_1028, PAJ_2464, PAJ_0227, PAJ_0228, PAJ_1759, PAJ_1762, PAJ_1760, PAJ_0310, PAJ_0902, PAJ_2258, PAJ_3781, PAJ_p0218, PAJ_0221, PAJ_2886